Lysine biosynthesis in Methanococcus maripaludis S2
Subsystem of 2014_05_05_dde_model (marichards/methanococcus), a genome-scale metabolic model of Methanococcus maripaludis S2. It holds 9 reactions and 5 genes.
The model file names no subsystems; reactions are grouped by the subsystem or pathway that their identifiers have in BiGG, VMH, KEGG or MetaCyc, so a group may be only a fragment of its pathway.

1. rxn03012, EC 3.5.99.-
   L-2-Amino-6-oxopimelate => H + H2O + tetrahydrodipicolinate  (cytosol)
   Genes: unknown gene

2. Acetyl-CoA:L-2,3,4,5-tetrahydrodipicolinate N2-acetyltransferase, EC 2.3.1.89
   Acetyl-CoA + H2O + tetrahydrodipicolinate => CoA + L-2-Acetamido-6-oxopimelate  (cytosol)
   Genes: fig|267377.1.peg.350

3. Acetyl-L,L-diaminopimelate aminotransferase, EC 2.6.1.-
   L-Glutamate + L-2-Acetamido-6-oxopimelate => 2-Oxoglutarate + N-acetyl-LL-2_6-diaminopimelate  (cytosol)
   Genes: fig|267377.1.peg.1072

4. N6-Acetyl-LL-2,6-diaminoheptanedioate amidohydrolase, EC 3.5.1.47
   H2O + N-acetyl-LL-2_6-diaminopimelate => Acetate + LL-2_6-Diaminopimelate  (cytosol)
   Genes: unknown gene

5. LL-2,6-Diaminoheptanedioate 2-epimerase, EC 5.1.1.7
   LL-2_6-Diaminopimelate <=> meso-2_6-Diaminopimelate  (cytosol)
   Genes: fig|267377.1.peg.917

6. meso-2,6-Diaminoheptanedioate carboxy-lyase, EC 4.1.1.20
   H + meso-2_6-Diaminopimelate => CO2 + L-Lysine  (cytosol)
   Genes: fig|267377.1.peg.1200

7. UDP-N-acetylmuramoyl-L-alanyl-D-glutamate:meso-2,6-, EC 6.3.2.13
   ATP + meso-2_6-Diaminopimelate + UDP-N-acetylmuramoyl-L-alanyl-D-glutamate => H + Phosphate + ADP + UDP-N-acetylmuramoyl-L-alanyl-D-gamma-glutamyl-meso-2-6-diaminopimelate  (cytosol)
   Genes: unknown gene

8. UDP-N-acetylmuramoyl-L-alanyl-D-glutamyl-meso-2,6-, EC 6.3.2.10, 6.3.2.15
   ATP + UDP-N-acetylmuramoyl-L-alanyl-D-gamma-glutamyl-meso-2-6-diaminopimelate + Ala-Ala => H + Phosphate + ADP + UDP-N-acetylmuramoyl-L-alanyl-D-glutamyl-6-carboxy-L-lysyl-D-alanyl-_D-alanine  (cytosol)
   Genes: unknown gene

9. 2,3,4,5-Tetrahydrodipicolinate:NADP+ oxidoreductase, EC 1.3.1.26
   H + NADPH + Dihydrodipicolinate => NADP + tetrahydrodipicolinate  (cytosol)
   Genes: fig|267377.1.peg.923

Genes: fig|267377.1.peg.917, fig|267377.1.peg.1200, fig|267377.1.peg.350, fig|267377.1.peg.1072, fig|267377.1.peg.923